P.put_malonate (SBGlab/introduccion_a_FLYCOP): Exchange/demand reaction
Organism: Pseudomonas putida KT2440
132 reactions.
The model file names no subsystems; reactions are grouped by the subsystem or pathway that their identifiers have in BiGG, VMH, KEGG or MetaCyc, so a group may be only a fragment of its pathway.

Boundary reactions, extracellular space, leaves the system: 1,2-Diacyl-sn-glycerol (dioctadecanoyl, n-C18:0); 1,5-Diaminopentane; 2-Dehydro-3-deoxy-D-gluconate; 3,4-Dihydroxy-L-phenylalanine; R R 2 3 Butanediol; Biotin; Butanesulfonate; Benzoate; Cobinamide; Cob(I)alamin; Cadmium; Cys Gly; Choline; Choline sulfate; Chorismate; Trans-Cinnamate; Citrate; L-Carnitine; Chromate; Cytosine; Dodecanoate (n-C12:0); Dopamine; Ethanolamine; Ethanesulfonate; Ethanol; Formaldehyde; Iron (Fe3+); Ferrichrome; Formate; Fumarate; D-Galacturonate; D-Gluconate; D-Glucarate; D-Glucuronate; Glutarate; Glycine; Glycine betaine; Glycerol; Glycolate; L glycinylglutamine; L glycinylglutamate; L Glycinylmethionine; Glycylphenylalanine; Guanine; Hydrogen peroxide; Hydrogen sulfide; Hexadecanoate (n-C16:0); Mercury charged 2; Hypoxanthine; Indole 3 acetate; Indole; Inosine; Isethionic acid; Linoleic acid (all cis C18:2) n-6; D-Mannose; Methanol; Methanesulfonate; Nicotinate; Nitrite; Nitrate; Nitric oxide; Oxaloacetate; Octadecanoate (n-C18:0); Octadecenoate (n-C18:1); Ornithine; Orotate; Oxalate; Phenylacetic acid; Phenethylamine; Protoheme; Phenylpyruvate; Propionate (n-C3:0); Diphosphate; Putrescine; Pyridoxamine; Pyruvate; Siroheme; Shikimate; Sulfite; Spermidine; Succinate; Sulfoacetate; Taurine; Thymine; Thiosulfate; Tetradecanoate (n-C14:0); Uracil; Urea; Uridine; Xanthine; 4-Aminobutanoate; 4-Hydroxybenzoate; Trans 4 Hydroxy L proline; 5-Aminopentanoate; Acetate; Acetoacetate; Acetaldehyde; Cis-Aconitate; Adenine; Adenosine; Adenosylcobalamin; 2-Oxoglutarate; D-Alanyl-D-alanine; L alaninylhistidine; L alaninylleucine; L alaninylthreonine; Allantoin; Arsenite; Arsenate; (R)-3-Hydroxybutanoate.

Boundary reactions, extracellular space, both ways: Calcium; Chloride; CO2; Co2+; Copper; Fe2+; D-Fructose; H2O; H+; Bicarbonate; Potassium; Magnesium; Manganese; Molybdate; Sodium; Ammonium; Nickel; Phosphate; Selenate; Sulfate; Zinc.

Boundary reactions, extracellular space, enters the system: O2.